Saccharomyces cerevisiae_ActSeekN-O-2881.031673918169 (SandraCastilloPriego/CarveFungi): genome-scale metabolic model of Saccharomyces cerevisiae
File Saccharomyces cerevisiae_ActSeekN-O-2881.031673918169.sbml in the GitHub repository SandraCastilloPriego/CarveFungi.
Metabolic model of Saccharomyces cerevisiae_ActSeekN-O. This model was reconstructed with CarveMe for Fungi.

The model has 1857 reactions, 1467 metabolites and 680 genes. Metabolites by compartment: cytosol 768, extracellular 265, mitochondrion 200, endoplasmic reticulum 110, peroxisome 84, nucleus 24, lipid particle 16.
The model file names no subsystems; reactions are grouped by the subsystem or pathway that their identifiers have in BiGG, VMH, KEGG or MetaCyc, so a group may be only a fragment of its pathway.

Subsystems (reactions, genes):
- Transport: 451, 18
- Reactions with no subsystem: 391, 194
- Exchange and demand reactions: 273, 0
- Pyrimidine metabolism: 59, 38
- Purine metabolism: 57, 50
- Fatty acid biosynthesis: 43, 3
- Glycine, serine and threonine metabolism: 28, 25
- Glycolysis / Gluconeogenesis: 21, 35
- Glycerophospholipid metabolism: 20, 19
- N-Glycan biosynthesis: 20, 0
- Aminoacyl-tRNA biosynthesis: 19, 19
- Steroid biosynthesis: 18, 3
- Pyruvate metabolism: 18, 20
- Cysteine and methionine metabolism: 18, 20
- Alanine, aspartate and glutamate metabolism: 18, 37
- Arginine and proline metabolism: 16, 13
- Nicotinate and nicotinamide metabolism: 16, 20
- Thiamine metabolism: 15, 9
- Sphingolipid metabolism: 14, 6
- Fructose and mannose metabolism: 14, 13
- Inositol phosphate metabolism: 14, 35
- Glycerolipid metabolism: 13, 18
- Tryptophan metabolism: 13, 12
- One carbon pool by folate: 13, 7
- Fatty acid elongation: 12, 4
- Pantothenate and CoA biosynthesis: 10, 16
- Riboflavin metabolism: 10, 8
- Citrate cycle (TCA cycle): 10, 15
- Glutathione metabolism: 10, 11
- Pentose phosphate pathway: 10, 22
- Phenylalanine metabolism: 10, 13
- Folate biosynthesis: 10, 4
- Porphyrin and chlorophyll metabolism: 9, 6
- Fatty Acid Degradation: 8, 2
- Galactose metabolism: 8, 8
- Terpenoid backbone biosynthesis: 8, 8
- Lysine biosynthesis: 8, 7
- Vitamin B6 metabolism: 8, 10
- Valine, leucine and isoleucine biosynthesis: 7, 6
- Pentose and glucuronate interconversions: 6, 11
- Glyoxylate and dicarboxylate metabolism: 6, 7
- Valine, leucine and isoleucine degradation: 6, 2
- fatty acid elongation -- saturated: 6, 1
- Tyrosine metabolism: 5, 4
- Biosynthesis of unsaturated fatty acids: 5, 0
- Ubiquinone and other terpenoid-quinone biosynthesis: 5, 8
- Amino sugar and nucleotide sugar metabolism: 5, 8
- Sulfur metabolism: 5, 7
- oleate beta-oxidation (isomerase-dependent, yeast): 5, 2
- Lysine degradation: 4, 2
- Propanoate metabolism: 4, 2
- Starch and sucrose metabolism: 4, 8
- Nitrogen metabolism: 4, 2
- Methane metabolism: 3, 1
- Butanoate metabolism: 3, 2
- Carbon fixation in photosynthetic organisms: 3, 5
- Phenylalanine, tyrosine and tryptophan biosynthesis: 3, 2
- Biotin metabolism: 3, 3
- Streptomycin biosynthesis: 3, 3
- L-leucine degradation III: 2, 1
- superpathway of ergosterol biosynthesis I: 2, 0
- Toluene degradation: 2, 1
- Histidine metabolism: 2, 2
- beta-Alanine metabolism: 2, 4
- Benzoate degradation: 2, 1
- Carbon fixation pathways in prokaryotes: 2, 2
- NAD/NADH phosphorylation and dephosphorylation: 2, 1
- inositol diphosphates biosynthesis: 2, 1
- Chlorocyclohexane and chlorobenzene degradation: 2, 1
- (aminomethyl)phosphonate degradation: 2, 2
- L-tryptophan degradation XI (mammalian, via kynurenine): 2, 0
- superoxide radicals degradation: 2, 2
- Furfural degradation: 1, 0
- formaldehyde oxidation II (glutathione-dependent): 1, 1
- aminopropanol phosphate biosynthesis II: 1, 1
- superpathway of branched chain amino acid biosynthesis: 1, 1
- Retinol metabolism: 1, 0
- pyruvate fermentation to acetate and lactate I: 1, 4
- superpathway of cytosolic glycolysis (plants), pyruvate dehydrogenase and TCA cycle: 1, 3
- Synthesis and degradation of ketone bodies: 1, 0
- ubiquinol-6 bypass biosynthesis (eukaryotic): 1, 0
- ophiobolin F biosynthesis: 1, 1
- sedoheptulose bisphosphate bypass: 1, 2
- polyphosphate metabolism: 1, 3
- Ether lipid metabolism: 1, 0
- tRNA splicing I: 1, 0
- firefly bioluminescence: 1, 3
- superpathway of chorismate metabolism: 1, 1
- L-isoleucine degradation II: 1, 2
- beta-alanine biosynthesis II: 1, 2
- vanillin biosynthesis I: 1, 0
- dehydro-D-arabinono-1,4-lactone biosynthesis: 1, 1
- Aminobenzoate degradation: 1, 8
- N6-L-threonylcarbamoyladenosine37-modified tRNA biosynthesis: 1, 1
- Various types of N-glycan biosynthesis: 1, 0

Biomass reaction BIOMASS - artificial: 0.253 (1->3)-beta-D-glucan 1 g [cytosol] + 0.048 ash 1 g [cytosol] + 60 ATP(4-) [cytosol] + 0.01 chitin 1 g [cytosol] + 0.005 DNA 1 g [cytosol] + 0.1 glycogen 1 g [cytosol] + 60 water [cytosol] + 0.07 Mannan [cytosol] + 0.075 lipid [cytosol] + 0.36 protein [cytosol] + 0.058 RNA 1 g [cytosol] + 0.001 sterol [endoplasmic reticulum] + 0.015 Trehalose 1 g [cytosol] + 0.0001 ferricytochrome c [cytosol] + 0.0001 ferrocytochrome c [cytosol] + 0.0001 retinoate [cytosol] + 0.0001 thiamine(+) triphosphate(4-) [cytosol] + 0.0001 riboflavin(1-) [cytosol] + 0.0001 biotinate [cytosol] + 0.0001 ubiquinone-6 [mitochondrion] + 0.0001 coenzyme A(4-) [cytosol] + 0.0001 (6S)-5,6,7,8-tetrahydrofolate [cytosol] => 60 ADP(3-) [cytosol] + biomass 1 gDCW [cytosol] + 60 H+ [cytosol] + 60 hydrogenphosphate [cytosol]